Achromobacter xylosoxidans GCA_036035015.1 (cristalzucsd/Achromobacter_xylosoxidans): Transport
Organism: Achromobacter xylosoxidans
40 reactions and 3 genes.
The model file names no subsystems; reactions are grouped by the subsystem or pathway that their identifiers have in BiGG, VMH, KEGG or MetaCyc, so a group may be only a fragment of its pathway.

1. DsbA protein reoxidation reaction (aerobic) (DSBAO1)
   Periplasmic protein disulfide isomerase I (reduced) [periplasm] + Ubiquinone-8 [cytoplasm] -> Ubiquinol-8 [cytoplasm] + Periplasmic protein disulfide isomerase I (oxidized) [periplasm]
   Genes: G_MEC6412080__46__1 [MEC6412080.1] and G_MEC6408594__46__1 [MEC6408594.1]

2. gg4abut transport via diffusion (gg4abuttex)
   Gamma-glutamyl-gamma aminobutyric acid [extracellular] <-> Gamma-glutamyl-gamma aminobutyric acid [periplasm]

3. gg4abut transport via diffusion (gg4abuttpp)
   Gamma-glutamyl-gamma aminobutyric acid [periplasm] <-> Gamma-glutamyl-gamma aminobutyric acid [cytoplasm]

4. acglu transport via diffusion (acglutex)
   N-Acetyl-L-glutamate [extracellular] <-> N-Acetyl-L-glutamate [periplasm]

5. acglu transport via diffusion (acglutpp)
   N-Acetyl-L-glutamate [periplasm] <-> N-Acetyl-L-glutamate [cytoplasm]

6. glu__D transport via diffusion (glu__Dtex)
   D-Glutamate [extracellular] <-> D-Glutamate [periplasm]

7. glu__D transport via diffusion (glu__Dtpp)
   D-Glutamate [periplasm] <-> D-Glutamate [cytoplasm]

8. Hydroxylamine transport via diffusion (HAMtex)
   Hydroxylamine [extracellular] -> Hydroxylamine [periplasm]

9. Hydroxylamine transport via diffusion (HAMtpp)
   Hydroxylamine [periplasm] -> Hydroxylamine [cytoplasm]

10. Dipeptide transport via ABC system gly asp (DIPEPabc13tex)
   ATP [cytoplasm] + H2O [cytoplasm] + Gly asp L [extracellular] -> H+ [cytoplasm] + ADP [cytoplasm] + Phosphate [cytoplasm] + Gly asp L [periplasm]

11. Dipeptide transport via diffusion (DIPEPtpp)
   Gly asp L [periplasm] -> Gly asp L [cytoplasm]

12. Dipeptide transport via ABC system gly glu (DIPEPabc10tex)
   ATP [cytoplasm] + H2O [cytoplasm] + Gly glu L [extracellular] -> H+ [cytoplasm] + ADP [cytoplasm] + Phosphate [cytoplasm] + Gly glu L [periplasm]

13. Dipeptide transport via diffusion (gly_glu__Ltpp)
   Gly glu L [periplasm] -> Gly glu L [cytoplasm]

14. Dipeptide transport via ABC system ala gly (DIPEPabc4tex)
   ATP [cytoplasm] + H2O [cytoplasm] + L alanylglycine [extracellular] -> H+ [cytoplasm] + ADP [cytoplasm] + Phosphate [cytoplasm] + L alanylglycine [periplasm]

15. L_alagly transport via diffusion (L_alaglytpp)
   L alanylglycine [periplasm] -> L alanylglycine [cytoplasm]

16. Dipeptide transport via ABC system gly pro L (DIPEPabc14tex)
   ATP [cytoplasm] + H2O [cytoplasm] + Gly pro L [extracellular] -> H+ [cytoplasm] + ADP [cytoplasm] + Phosphate [cytoplasm] + Gly pro L [periplasm]

17. gly_pro__L transport via diffusion (gly_pro__Ltpp)
   Gly pro L [periplasm] -> Gly pro L [cytoplasm]

18. Dipeptide transport via ABC system ala asp (DIPEPabc1tex)
   ATP [cytoplasm] + H2O [cytoplasm] + Ala L asp L [extracellular] -> H+ [cytoplasm] + ADP [cytoplasm] + Phosphate [cytoplasm] + Ala L asp L [periplasm]

19. ala_L_asp__L transport via diffusion (ala_L_asp__Ltpp)
   Ala L asp L [periplasm] -> Ala L asp L [cytoplasm]

20. Dipeptide transport via ABC system ala gln (DIPEPabc2tex)
   ATP [cytoplasm] + H2O [cytoplasm] + Ala Gln [extracellular] -> H+ [cytoplasm] + ADP [cytoplasm] + Phosphate [cytoplasm] + Ala Gln [periplasm]

21. ala_L_gln__L transport via diffusion (ala_L_gln__Ltpp)
   Ala Gln [periplasm] -> Ala Gln [cytoplasm]

22. Dipeptide transport via ABC system ala glu (DIPEPabc3tex)
   ATP [cytoplasm] + H2O [cytoplasm] + Ala L glu L [extracellular] -> H+ [cytoplasm] + ADP [cytoplasm] + Phosphate [cytoplasm] + Ala L glu L [periplasm]

23. ala_L_glu__L transport via diffusion (ala_L_glu__Ltpp)
   Ala L glu L [periplasm] -> Ala L glu L [cytoplasm]

24. Dipeptide transport via ABC system ala his (DIPEPabc5tex)
   ATP [cytoplasm] + H2O [cytoplasm] + Ala His [extracellular] -> H+ [cytoplasm] + ADP [cytoplasm] + Phosphate [cytoplasm] + Ala His [periplasm]

25. ala_L_his__L transport via diffusion (ala_L_his__Ltpp)
   Ala His [periplasm] -> Ala His [cytoplasm]

26. Dipeptide transport via ABC system ala leu (DIPEPabc6tex)
   ATP [cytoplasm] + H2O [cytoplasm] + Ala Leu [extracellular] -> H+ [cytoplasm] + ADP [cytoplasm] + Phosphate [cytoplasm] + Ala Leu [periplasm]

27. ala_L_leu__L transport via diffusion (ala_L_leu__Ltpp)
   Ala Leu [periplasm] -> Ala Leu [cytoplasm]

28. Dipeptide transport via ABC system ala thr (DIPEPabc7tex)
   ATP [cytoplasm] + H2O [cytoplasm] + Ala L Thr L [extracellular] -> H+ [cytoplasm] + ADP [cytoplasm] + Phosphate [cytoplasm] + Ala L Thr L [periplasm]

29. ala_L_Thr__L transport via diffusion (ala_L_Thr__Ltpp)
   Ala L Thr L [periplasm] -> Ala L Thr L [cytoplasm]

30. Dipeptide transport via ABC system gly asn (DIPEPabc8tex)
   ATP [cytoplasm] + H2O [cytoplasm] + Gly asn L [extracellular] -> H+ [cytoplasm] + ADP [cytoplasm] + Phosphate [cytoplasm] + Gly asn L [periplasm]

31. gly_asn__L transport via diffusion (gly_asn__Ltpp)
   Gly asn L [periplasm] -> Gly asn L [cytoplasm]

32. Dipeptide transport via ABC system gly gln (DIPEPabc9tex)
   ATP [cytoplasm] + H2O [cytoplasm] + Gly Gln [extracellular] -> H+ [cytoplasm] + ADP [cytoplasm] + Phosphate [cytoplasm] + Gly Gln [periplasm]

33. gly_gln__L transport via diffusion (gly_gln__Ltpp)
   Gly Gln [periplasm] -> Gly Gln [cytoplasm]

34. Dipeptide transport via ABC system gly met (DIPEPabc11tex)
   ATP [cytoplasm] + H2O [cytoplasm] + Gly Met [extracellular] -> H+ [cytoplasm] + ADP [cytoplasm] + Phosphate [cytoplasm] + Gly Met [periplasm]

35. gly_met__L transport via diffusion (gly_met__Ltpp)
   Gly Met [periplasm] -> Gly Met [cytoplasm]

36. Dipeptide transport via ABC system met ala (DIPEPabc12tex)
   ATP [cytoplasm] + H2O [cytoplasm] + Met L ala L [extracellular] -> H+ [cytoplasm] + ADP [cytoplasm] + Phosphate [cytoplasm] + Met L ala L [periplasm]

37. met_L_ala__L transport via diffusion (met_L_ala__Ltpp)
   Met L ala L [periplasm] -> Met L ala L [cytoplasm]

38. Ammonia monooxygenase (AMO)
   2 H+ [cytoplasm] + Ammonium [periplasm] + Ubiquinol-8 [cytoplasm] + O2 [periplasm] -> H2O [periplasm] + 3 H+ [periplasm] + Ubiquinone-8 [cytoplasm] + Hydroxylamine [periplasm]
   Genes: G_MEC6408759__46__1 [MEC6408759.1]

39. Cytochrome bc1 complex III (bc1com)
   2 H+ [cytoplasm] + Ubiquinol-8 [cytoplasm] + 2 oxidized cytochrome c [periplasm] -> 4 H+ [periplasm] + Ubiquinone-8 [cytoplasm] + 2 reduced cytochrome c [periplasm]

40. Cytochrome c oxidase terminal oxidase (CytCOX)
   4 H+ [cytoplasm] + 0.5 O2 [cytoplasm] + 2 reduced cytochrome c [periplasm] -> 2 H+ [periplasm] + H2O [cytoplasm] + 2 oxidized cytochrome c [periplasm]

Genes: G_MEC6412080__46__1, G_MEC6408594__46__1, G_MEC6408759__46__1